Mycolic acid biosynthesis - Staphylococcus aureus subsp. aureus ST228/16035 (MRSA)
KEGG pathway sauq00074
Organism: Staphylococcus aureus subsp. aureus ST228/16035 (MRSA) (Prokaryotes > Bacteria > Bacilli > Staphylococcus)
Genes are placed on KEGG's reference pathway by orthology. The organism may not use every step.
Only part of this genome's gene assignments is listed here.
Class: Metabolism > Lipid metabolism

Reactions:
* Malonyl-CoA + Acyl-carrier protein => Malonyl-[acyl-carrier protein]. Malonyl-CoA + Acyl-carrier protein <=> CoA + Malonyl-[acyl-carrier protein] (R01626, EC 2.3.1.39). Catalysed by [acyl-carrier-protein] S-malonyltransferase: fabD (SAI4T8_1008770).
